One subsystem of Generated by homology with MetaCyc database (JunGeng/Microbiota-D3), a genome-scale metabolic model of Bacteroides xylanisolvens: 9 reactions and 14 genes.

reaction | equation | compartment | EC | gene rule | PMID
2,3-bisphosphoglycerate-dependent phosphoglycerate mutase | 2-phospho-D-glycerate <=> 3-phospho-D-glycerate | system | 5.4.2.11 | WP_004308116.1 or WP_141409457.1 | -
phosphoglycerate kinase;3-phosphoglycerate kinase | ATP + 3-phospho-D-glycerate <=> ADP + 3-phospho-D-glyceroyl-phosphate | system | 2.7.2.3 | INE92_RS11540 | -
glyceraldehyde-3-phosphate dehydrogenase;NAD-dependent glyceraldehyde-3-phosphate dehydrogenase;NAD+-dependent glyceraldehyde-3-phosphate dehydrogenase;glyceraldehyde 3-phosphate dehydrogenase | D-glyceraldehyde 3-phosphate + NAD+ + phosphate <=> 3-phospho-D-glyceroyl-phosphate + NADH + H+ | system | 1.2.1.12 | gap | -
fructose-bisphosphate aldolase;fructose-1,6-bisphosphate aldolase;D-fructose-1,6-bisphosphate D-glyceraldehyde-3-phosphate-lyase (glycerone-phosphate-forming);fructose bisphosphate aldolase;D-fructose 1,6-bisphosphate aldolase | beta-D-fructose 1,6-bisphosphate <=> glycerone phosphate + D-glyceraldehyde 3-phosphate | system | 4.1.2.13 | WP_004300825.1 or WP_004308117.1 | -
triose phosphate isomerase;D-glyceraldehyde-3-phosphate aldose-ketose-isomerase;triosephosphate isomerase;triose-phosphate isomerase | D-glyceraldehyde 3-phosphate <=> glycerone phosphate | system | 5.3.1.1 | tpiA | -
enolase;phosphoglycerate enolase;phosphopyruvate hydratase | 2-phospho-D-glycerate <=> phosphoenolpyruvate + H2O | system | 4.2.1.11 | WP_141409022.1 | -
pyruvate carboxylase | ATP + hydrogencarbonate + pyruvate => ADP + oxaloacetate + H+ + phosphate | system | 6.4.1.1 | WP_004314195.1 or WP_008641295.1 or WP_008643568.1 or WP_117809049.1 | -
malate dehydrogenase;malate dehydrogenase (NAD-linked);malate dehydrogenase (NAD) | (S)-malate + NAD+ <=> NADH + oxaloacetate + H+ | system | 1.1.1.37 | mdh | -
phosphohexose isomerase;phosphoglucose isomerase;glucose-6-phosphate isomerase;Glucose-6-phosphate isomerase;glucose 6-phosphate isomerase | D-glucose-6-phosphate <=> beta-D-fructofuranose 6-phosphate | system | 5.3.1.9 | WP_004299377.1 | -

Subsystem: gluconeogenesis III